Cardiolipin Biosynthesis CL(i-13:0/a-21:0/i-22:0/a-15:0)[rac] (SMP0370781)

Organism: Homo sapiens
Category: Metabolite Pathway / Metabolic

Description
Cardiolipin (CL) is an important component of the inner mitochondrial membrane where it constitutes about 20% of the total lipid composition. It is essential for the optimal function of numerous enzymes that are involved in mitochondrial energy metabolism (Wikipedia). Cardiolipin biosynthesis occurs mainly in the mitochondria, but there also exists an alternative synthesis route for CDP-diacylglycerol that takes place in the endoplasmic reticulum. This second route may supplement this pathway. All membrane-localized enzymes are coloured dark green in the image. First, dihydroxyacetone phosphate (or glycerone phosphate) from glycolysis is used by the cytosolic enzyme glycerol-3-phosphate dehydrogenase [NAD(+)] to synthesize sn-glycerol 3-phosphate. Second, the mitochondrial outer membrane enzyme glycerol-3-phosphate acyltransferase esterifies an acyl-group to the sn-1 position of sn-glycerol 3-phosphate to form 1-acyl-sn-glycerol 3-phosphate (lysophosphatidic acid or LPA). Third, the enzyme 1-acyl-sn-glycerol-3-phosphate acyltransferase converts LPA into phosphatidic acid (PA or 1,2-diacyl-sn-glycerol 3-phosphate) by esterifying an acyl-group to the sn-2 position of the glycerol backbone. PA is then transferred to the inner mitochondrial membrane to continue cardiolipin synthesis. Fourth, magnesium-dependent phosphatidate cytidylyltransferase catalyzes the conversion of PA into CDP-diacylglycerol. Fifth, CDP-diacylglycerol--glycerol-3-phosphate 3-phosphatidyltransferase synthesizes phosphatidylglycerophosphate (PGP). Sixth, phosphatidylglycerophosphatase and protein-tyrosine phosphatase dephosphorylates PGP to form phosphatidylglycerol (PG). Last, cardiolipin synthase catalyzes the synthesis of cardiolipin by transferring a phosphatidyl group from a second CDP-diacylglycerol to PG. It requires a divalent metal cation cofactor.

Proteins
Glycerol-3-phosphate dehydrogenase [NAD(+)], cytoplasmic (GPD1, P21695); 1-Acyl-sn-glycerol-3-phosphate acyltransferase epsilon (AGPAT5, Q9NUQ2); Phosphatidate cytidylyltransferase 2 (CDS2, O95674); CDP-diacylglycerol--glycerol-3-phosphate 3-phosphatidyltransferase, mitochondrial (PGS1, Q32NB8); Phosphatidylglycerophosphatase and protein-tyrosine phosphatase 1 (PTPMT1, Q8WUK0); Cardiolipin synthase (CRLS1, Q9UJA2); Glycerol-3-phosphate acyltransferase

Genes in the diagram
GPAM

Metabolites
Anteisoheneicosanoyl-CoA; CDP-DG(i-13:0/a-21:0); CDP-DG(i-22:0/a-15:0); Coenzyme A; Cytidine monophosphate; Cytidine triphosphate; Dihydroxyacetone phosphate; Glycerol 3-phosphate; Hydrogen Ion; Isotridecanoyl-CoA; LysoPA(i-13:0/0:0); NAD; NADH; PA(i-13:0/a-21:0); PG(16:0/16:0); PGP(i-13:0/a-21:0); Phosphate; Pyrophosphate; Water

Reactions among these elements
1. Dihydroxyacetone phosphate + NADH => Glycerol 3-phosphate + NAD; catalyst: Glycerol-3-phosphate dehydrogenase [NAD(+)], cytoplasmic (GPD1)
2. Isotridecanoyl-CoA + Glycerol 3-phosphate => Coenzyme A + LysoPA(i-13:0/0:0); catalyst: Glycerol-3-phosphate acyltransferase (GPAM)
3. LysoPA(i-13:0/0:0) + Anteisoheneicosanoyl-CoA => PA(i-13:0/a-21:0) + Coenzyme A; catalyst: 1-Acyl-sn-glycerol-3-phosphate acyltransferase epsilon (AGPAT5)
4. Cytidine triphosphate + PA(i-13:0/a-21:0) => Pyrophosphate + CDP-DG(i-13:0/a-21:0); catalyst: Phosphatidate cytidylyltransferase 2 (CDS2)
5. CDP-DG(i-13:0/a-21:0) + Glycerol 3-phosphate => PGP(i-13:0/a-21:0) + Cytidine monophosphate; catalyst: CDP-diacylglycerol--glycerol-3-phosphate 3-phosphatidyltransferase, mitochondrial (PGS1)

References
PMID 16678169, PMID 21173190, PMID 22409430, PMID 18238778, PMID 16460752, PMID 24549054, PMID 7772607, PMID 14702039, PMID 17974005